Cardiolipin Biosynthesis CL(i-14:0/a-13:0/i-20:0/i-15:0) (SMP0061092, PW062043)

Organism: Homo sapiens
Category: Disease

Reactions and transport:
1. NADH + Dihydroxyacetone phosphate + Hydrogen Ion => NAD + Glycerol 3-phosphate; catalysed by Glycerol-3-phosphate dehydrogenase [NAD(+)], cytoplasmic (GPD1)
2. Isotetradecanoyl-CoA + Glycerol 3-phosphate => Coenzyme A + LPA(i-14:0/0:0); catalysed by Glycerol-3-phosphate acyltransferase 1, mitochondrial (GPAM)
3. LPA(i-14:0/0:0) + Anteisotridecanoyl-CoA => Coenzyme A + PA(i-14:0/a-13:0); catalysed by 1-acyl-sn-glycerol-3-phosphate acyltransferase epsilon (AGPAT5)
4. Cytidine triphosphate + PA(i-14:0/a-13:0) => CDP-DG(i-14:0/a-13:0) + Pyrophosphate; catalysed by Phosphatidate cytidylyltransferase 2 (CDS2); EC 2.7.7.41
5. CDP-DG(i-14:0/a-13:0) + Glycerol 3-phosphate => Cytidine monophosphate + PGP(i-14:0/a-13:0); catalysed by CDP-diacylglycerol--glycerol-3-phosphate 3-phosphatidyltransferase, mitochondrial (PGS1); EC 2.7.8.5
6. Water + PGP(i-14:0/a-13:0) => PG(i-14:0/a-13:0) + Phosphate; catalysed by Phosphatidylglycerophosphatase and protein-tyrosine phosphatase 1 (PTPMT1)
7. CDP-DG(i-20:0/i-15:0) + PG(i-14:0/a-13:0) => CL(i-14:0/a-13:0/i-20:0/i-15:0) + Cytidine monophosphate; catalysed by Cardiolipin synthase (CRLS1)

Linked pathways:
Glycolysis via Dihydroxyacetone phosphate

Proteins:
Phosphatidate cytidylyltransferase 2 (CDS2, O95674); Cardiolipin synthase (CRLS1, Q9UJA2); CDP-diacylglycerol--glycerol-3-phosphate 3-phosphatidyltransferase, mitochondrial (PGS1, Q32NB8); Glycerol-3-phosphate acyltransferase 1, mitochondrial (GPAM, Q9HCL2); Glycerol-3-phosphate dehydrogenase [NAD(+)], cytoplasmic (GPD1, P21695); Phosphatidylglycerophosphatase and protein-tyrosine phosphatase 1 (PTPMT1, Q8WUK0); 1-acyl-sn-glycerol-3-phosphate acyltransferase epsilon (AGPAT5, Q9NUQ2)

Metabolites:
Anteisotridecanoyl-CoA; CDP-DG(i-14:0/a-13:0); CDP-DG(i-20:0/i-15:0); CL(i-14:0/a-13:0/i-20:0/i-15:0); Coenzyme A; Cytidine monophosphate; Cytidine triphosphate; Dihydroxyacetone phosphate; Glycerol 3-phosphate; Hydrogen Ion; Isotetradecanoyl-CoA; LPA(i-14:0/0:0); NAD; NADH; PA(i-14:0/a-13:0); PG(i-14:0/a-13:0); PGP(i-14:0/a-13:0); Phosphate; Pyrophosphate; Water

Description:
Cardiolipin (CL) is an important component of the inner mitochondrial membrane where it constitutes about 20% of the total lipid composition. It is essential for the optimal function of numerous enzymes that are involved in mitochondrial energy metabolism. (Wikipedia) Cardiolipin biosynthesis occurs mainly in the mitochondria, but there also exists an alternative synthesis route for CDP-diacylglycerol that takes place in the endoplasmic reticulum. This second route may supplement this pathway. All membrane-localized enzymes are coloured dark green in the image. First, dihydroxyacetone phosphate (or glycerone phosphate) from glycolysis is used by the cytosolic enzyme glycerol-3-phosphate dehydrogenase [NAD(+)] to synthesize sn-glycerol 3-phosphate. Second, the mitochondrial outer membrane enzyme glycerol-3-phosphate acyltransferase esterifies an acyl-group to the sn-1 position of sn-glycerol 3-phosphate to form 1-acyl-sn-glycerol 3-phosphate (lysophosphatidic acid or LPA). Third, the enzyme 1-acyl-sn-glycerol-3-phosphate acyltransferase converts LPA into phosphatidic acid (PA or 1,2-diacyl-sn-glycerol 3-phosphate) by esterifying an acyl-group to the sn-2 position of the glycerol backbone. PA is then transferred to the inner mitochondrial membrane to continue cardiolipin synthesis. Fourth, magnesium-dependent phosphatidate cytidylyltransferase catalyzes the conversion of PA into CDP-diacylglycerol. Fifth, CDP-diacylglycerol--glycerol-3-phosphate 3-phosphatidyltransferase synthesizes phosphatidylglycerophosphate (PGP). Sixth, phosphatidylglycerophosphatase and protein-tyrosine phosphatase dephosphorylates PGP to form phosphatidylglycerol (PG). Last, cardiolipin synthase catalyzes the synthesis of cardiolipin by transferring a phosphatidyl group from a second CDP-diacylglycerol to PG. It requires a divalent metal cation cofactor. Newly synthesized cardiolipins undergo remodeling, a process carried out by the enzyme tafazzin. A mutated tafazzin gene disrupts this post-synthetic remodeling and causes Barth syndrome (BTHS), an X-linked human disease (PMID: 16973164). BTHS patients seem to lack acyl specificity and consequently, many potential cardiolipin species can exist (PMID: 16226238).

References:
PMID 16678169, PMID 21173190, PMID 22409430, PMID 18238778, PMID 16460752, PMID 24549054, PMID 7772607, PMID 14702039, PMID 17974005